BiGGr 562_63882: Reactions with no subsystem (part 1 of 4)
Organism: Escherichia coli (genome 562.63882)
580 reactions and 237 genes.

reaction | equation | compartment | EC | gene rule | PMID
Heme O synthase | 2-trans,6-trans-farnesyl diphosphate(3-) + H2O + ferroheme b(2-) => ferroheme o(2-) + diphosphate(3-) | cytosol | - | FNNBMCIH_00431 | -
Biomass reaction | 0.000223 (6R)-10-formyltetrahydrofolate(2-) [cytosol] + 0.000223 2-demethylmenaquinol-8 [cytosol] + 2.5e-05 di-mu-sulfido-diiron(2+) [cytosol] + 0.000248 tetra-mu3-sulfido-tetrairon(2+) [cytosol] + 0.000223 5-Methyltetrahydrofolate [cytosol] + 0.000279 acetyl-CoA(4-) [cytosol] + 0.000223 cobamamide [cytosol] + 0.499149 L-alanine [cytosol] + 0.000223 (S)-S-adenosyl-L-methionine [cytosol] + 0.28742 L-argininium(1+) [cytosol] + 0.234232 L-asparagine [cytosol] + 0.234232 L-aspartate(1-) [cytosol] + 75.5522 ATP(4-) [cytosol] + 2e-06 biotinate [cytosol] + 0.004952 calcium(2+) [cytosol] + 0.000223 chorismate(2-) [cytosol] + 0.004952 chloride [cytosol] + 0.002944 Cardiolipin (tetrahexadecanoyl, n-C16:0) [periplasm] + 0.00229 Cardiolipin (tetrahexadec-9-enoyl, n-C16:1) [periplasm] + 0.00118 Cardiolipin (tetraoctadec-11-enoyl, n-C18:1) [periplasm] + 0.000168 coenzyme A(4-) [cytosol] + 2.4e-05 cobalt(2+) [cytosol] + 0.008151 Core oligosaccharide lipid A [extracellular space] + 0.129799 CTP(4-) [cytosol] + 0.000674 copper(2+) [cytosol] + 0.088988 L-cysteine zwitterion [cytosol] + 0.024805 dATP(4-) [cytosol] + 0.025612 dCTP(4-) [cytosol] + 0.025612 dGTP(4-) [cytosol] + 0.024805 dTTP(4-) [cytosol] + 0.000223 enterobactin [cytosol] + 0.000223 FAD [cytosol] + 0.006388 iron(2+) [cytosol] + 0.007428 iron(3+) [cytosol] + 0.255712 L-glutamine [cytosol] + 0.255712 L-glutamate(1-) [cytosol] + 0.595297 glycine [cytosol] + 0.154187 Glycogen [cytosol] + 0.000223 glutathionate(1-) [cytosol] + 0.209121 GTP(4-) [cytosol] + 70.0288 H2O [cytosol] + 0.000223 ferroheme o(2-) [cytosol] + 0.092056 L-histidine zwitterion [cytosol] + 0.282306 L-isoleucine zwitterion [cytosol] + 0.18569 potassium(1+) [cytosol] + 0.437778 L-leucine zwitterion [cytosol] + 3e-06 Lipoate (protein bound) [cytosol] + 0.333448 L-lysinium(1+) [cytosol] + 3.1e-05 malonyl-CoA(5-) [cytosol] + 0.149336 L-methionine [cytosol] + 0.008253 magnesium(2+) [cytosol] + 0.000223 (6R)-5,10-methylenetetrahydrofolate(2-) [cytosol] + 0.000658 manganese(2+) [cytosol] + 7e-06 molybdate [cytosol] + 7e-06 Molybdopterin cytosine dinucleotide [cytosol] + 7e-06 Molybdopterin guanine dinucleotide [cytosol] + 0.000223 menaquinol-8 [cytosol] + 0.001345 Two linked disacharide tripeptide murein units (uncrosslinked, middle of chain) [periplasm] + 0.000605 Two disacharide linked murein units, tripeptide crosslinked tetrapeptide (A2pm->D-ala) (middle of chain) [periplasm] + 0.005381 Two linked disacharide tetrapeptide murein units (uncrosslinked, middle of chain) [periplasm] + 0.005448 Two disacharide linked murein units, tetrapeptide corsslinked tetrapeptide (A2pm->D-ala) (middle of chain) [periplasm] + 0.000673 Three disacharide linked murein units (tetrapeptide crosslinked tetrapeptide (A2pm->D-ala) & tetrapeptide corsslinked tetrapeptide (A2pm->D-ala)) (middle of chain) [periplasm] + 0.001787 NAD(1-) [cytosol] + 4.5e-05 NADH(2-) [cytosol] + 0.000112 NADP(3-) [cytosol] + 0.000335 NADPH(4-) [cytosol] + 0.012379 ammonium [cytosol] + 0.000307 nickel(2+) [cytosol] + 0.044164 1,2-dihexadecanoyl-sn-glycero-3-phosphoethanolamine zwitterion [periplasm] + 0.03435 Phosphatidylethanolamine (dihexadec-9enoyl, n-C16:1) [periplasm] + 0.017704 Phosphatidylethanolamine (dioctadec-11-enoyl, n-C18:1) [periplasm] + 0.010599 Phosphatidylglycerol (dihexadecanoyl, n-C16:0) [periplasm] + 0.008244 Phosphatidylglycerol (dihexadec-9-enoyl, n-C16:1) [periplasm] + 0.004249 Phosphatidylglycerol (dioctadec-11-enoyl, n-C18:1) [periplasm] + 0.180021 L-phenylalanine zwitterion [cytosol] + 0.000223 ferroheme b(2-) [cytosol] + 0.214798 L-proline [cytosol] + 0.03327 1,4-butanediammonium [cytosol] + 0.000223 pyridoxal 5'-phosphate(2-) [cytosol] + 0.000223 ubiquinol-8 [cytosol] + 0.000223 riboflavin [cytosol] + 0.209684 L-serine [cytosol] + 0.000223 siroheme(8-) [cytosol] + 0.004126 sulfate [cytosol] + 0.006744 spermidine(3+) [cytosol] + 9.8e-05 succinyl-CoA(5-) [cytosol] + 0.000223 (6S)-5,6,7,8-tetrahydrofolate(2-) [cytosol] + 0.000223 thiamine(1+) diphosphate(3-) [cytosol] + 0.246506 L-threonine zwitterion [cytosol] + 0.055234 L-tryptophan zwitterion [cytosol] + 0.133993 L-tyrosine [cytosol] + 5.5e-05 ditrans,polycis-undecaprenyl diphosphate(3-) [cytosol] + 0.140101 UTP(4-) [cytosol] + 0.411184 L-valine zwitterion [cytosol] + 0.000324 zinc(2+) [cytosol] => 75.3772 ADP(3-) [cytosol] + 75.3772 hydron [cytosol] + 75.3732 phosphate [cytosol] + 0.749831 diphosphate(3-) [cytosol] | several | - | - | -
Ribonucleoside-diphosphate reductase (ADP) | ADP(3-) + Reduced thioredoxin => dADP(3-) + H2O + Oxidized thioredoxin | cytosol | - | (FNNBMCIH_02674 and FNNBMCIH_02286 and FNNBMCIH_02287) or (FNNBMCIH_04021 and FNNBMCIH_02286 and FNNBMCIH_02287) | -
Thioredoxin reductase (NADPH) | hydron + NADPH(4-) + Oxidized thioredoxin => NADP(3-) + Reduced thioredoxin | cytosol | - | (FNNBMCIH_00925 and FNNBMCIH_04021) or (FNNBMCIH_02674 and FNNBMCIH_00925) | -
Ribonucleoside-diphosphate reductase (CDP) | CDP(3-) + Reduced thioredoxin => dCDP(3-) + H2O + Oxidized thioredoxin | cytosol | - | (FNNBMCIH_04021 and FNNBMCIH_02286 and FNNBMCIH_02287) or (FNNBMCIH_02674 and FNNBMCIH_02286 and FNNBMCIH_02287) | -
Ribonucleoside-diphosphate reductase (UDP) | Reduced thioredoxin + UDP(3-) => dUDP(3-) + H2O + Oxidized thioredoxin | cytosol | - | (FNNBMCIH_04021 and FNNBMCIH_02286 and FNNBMCIH_02287) or (FNNBMCIH_02286 and FNNBMCIH_02287 and FNNBMCIH_02674) | -
Phosphoadenylyl-sulfate reductase (thioredoxin) | 3'-phosphonato-5'-adenylyl sulfate(4-) + Reduced thioredoxin => 2 hydron + adenosine 3',5'-bismonophosphate(4-) + sulfite + Oxidized thioredoxin | cytosol | - | (FNNBMCIH_02674 and FNNBMCIH_02838) or (FNNBMCIH_04021 and FNNBMCIH_02838) | -
FMN adenylyltransferase | ATP(4-) + FMN + hydron => FAD + diphosphate(3-) | cytosol | - | FNNBMCIH_00043 | -
Glutamyl-tRNA reductase | L-Glutamyl-tRNA(Glu) + hydron + NADPH(4-) => (S)-4-amino-5-oxopentanoic acid + NADP(3-) + TRNA (Glu) | cytosol | - | FNNBMCIH_01253 | -
Glutamyl-tRNA synthetase | ATP(4-) + L-glutamate(1-) + TRNA (Glu) => adenosine 5'-monophosphate(2-) + L-Glutamyl-tRNA(Glu) + diphosphate(3-) | cytosol | - | FNNBMCIH_02448 | -
glutamate dehydrogenase (NADP) | L-glutamate(1-) + H2O + NADP(3-) <=> 2-oxoglutarate(2-) + hydron + NADPH(4-) + ammonium | cytosol | - | FNNBMCIH_01809 or (FNNBMCIH_03387 and FNNBMCIH_03386) | -
Beta-ketoacyl-ACP synthase | Acetyl-ACP + hydron + Malonyl-[acyl-carrier protein] => Acyl carrier protein + Acetoacetyl-ACP + CO2 | cytosol | - | FNNBMCIH_02382 or FNNBMCIH_01154 | -
Acyl-[acyl-carrier-protein] synthetase (n-C14:0) | Acyl carrier protein + ATP(4-) + tetradecanoate => adenosine 5'-monophosphate(2-) + Myristoyl-ACP (n-C14:0ACP) + diphosphate(3-) | cytosol | - | GAP | -
Endotoxin Synthesis (myristoyl transferase) | KDO(2)-lipid IV(A) with laurate + Myristoyl-ACP (n-C14:0ACP) => Acyl carrier protein + (Kdo)2-lipid A(6-) (E. coli) | cytosol | - | FNNBMCIH_01911 | -
Malonyl-CoA-ACP transacylase | Acyl carrier protein + malonyl-CoA(5-) <=> coenzyme A(4-) + Malonyl-[acyl-carrier protein] | cytosol | - | GAP | -
Malonyl-ACP decarboxylase | hydron + Malonyl-[acyl-carrier protein] => Acetyl-ACP + CO2 | cytosol | - | FNNBMCIH_02382 | -
Acetyl-CoA ACP transacylase | Acyl carrier protein + acetyl-CoA(4-) <=> Acetyl-ACP + coenzyme A(4-) | cytosol | - | GAP | -
Acyl-carrier protein synthase | Apoprotein + coenzyme A(4-) => Acyl carrier protein + hydron + adenosine 3',5'-bismonophosphate(4-) | cytosol | - | FNNBMCIH_02652 or FNNBMCIH_03669 | -
Acyl-[acyl-carrier-protein] synthetase  (n-C14:1) | Acyl carrier protein + ATP(4-) + myristoleate => adenosine 5'-monophosphate(2-) + diphosphate(3-) + Cis-tetradec-7-enoyl-[acyl-carrier protein] (n-C14:1) | cytosol | - | GAP | -
3-oxoacyl-[acyl-carrier-protein] synthase (n-C16:1) | hydron + Malonyl-[acyl-carrier protein] + Cis-tetradec-7-enoyl-[acyl-carrier protein] (n-C14:1) => 3-oxo-cis-palm-9-eoyl-[acyl-carrier protein] + Acyl carrier protein + CO2 | cytosol | - | FNNBMCIH_02382 | -
3-oxoacyl-[acyl-carrier-protein] reductase (n-C16:1) | 3-oxo-cis-palm-9-eoyl-[acyl-carrier protein] + hydron + NADPH(4-) => (R)-3-hydroxy-cis-palm-9-eoyl-[acyl-carrier protein] + NADP(3-) | cytosol | - | GAP | -
3-hydroxyacyl-[acyl-carrier-protein] dehydratase (n-C16:1) | (R)-3-hydroxy-cis-palm-9-eoyl-[acyl-carrier protein] => H2O + Trans-3-cis-9-palmitoleoyl-[acyl-carrier protein] | cytosol | - | FNNBMCIH_00996 or FNNBMCIH_00209 | -
Enoyl-[acyl-carrier-protein] reductase (NADH) (n-C16:1) | hydron + NADH(2-) + Trans-3-cis-9-palmitoleoyl-[acyl-carrier protein] => Cis-hexadec-9-enoyl-[acyl-carrier protein] (n-C16:1) + NAD(1-) | cytosol | - | FNNBMCIH_01350 | -
Endotoxin Synthesis (palmitoleoyl ACP) | Cis-hexadec-9-enoyl-[acyl-carrier protein] (n-C16:1) + (KDO)2-lipid IVA(6-) => Acyl carrier protein + KDO(2)-lipid IV(A) with palmitoleoyl | cytosol | - | FNNBMCIH_02422 | -
Acyl-[acyl-carrier-protein] synthetase  (n-C16:0) | Acyl carrier protein + ATP(4-) + hexadecanoate => adenosine 5'-monophosphate(2-) + Palmitoyl-ACP (n-C16:0ACP) + diphosphate(3-) | cytosol | - | GAP | -
1-hexadecanoyl-sn-glycerol 3-phosphate O-acyltransferase (n-C16:0) | 1-palmitoyl-sn-glycerol 3-phosphate(2-) + Palmitoyl-ACP (n-C16:0ACP) => Acyl carrier protein + 1,2-dihexadecanoyl-sn-glycerol-3-phosphate(2-) | cytosol | - | FNNBMCIH_03168 | -
Acyl-[acyl-carrier-protein] synthetase  (n-C16:1) | Acyl carrier protein + ATP(4-) + palmitoleate => adenosine 5'-monophosphate(2-) + Cis-hexadec-9-enoyl-[acyl-carrier protein] (n-C16:1) + diphosphate(3-) | cytosol | - | GAP | -
3-oxoacyl-[acyl-carrier-protein] synthase (n-C18:1) | hydron + Cis-hexadec-9-enoyl-[acyl-carrier protein] (n-C16:1) + Malonyl-[acyl-carrier protein] => 3-oxo-cis-vacc-11-enoyl-[acyl-carrier protein] + Acyl carrier protein + CO2 | cytosol | - | FNNBMCIH_01154 | -
3-oxoacyl-[acyl-carrier-protein] reductase (n-C18:1) | 3-oxo-cis-vacc-11-enoyl-[acyl-carrier protein] + hydron + NADPH(4-) => (R)-3-hydroxy-cis-vacc-11-enoyl-[acyl-carrier protein] + NADP(3-) | cytosol | - | GAP | -
3-hydroxyacyl-[acyl-carrier-protein] dehydratase (n-C18:1) | (R)-3-hydroxy-cis-vacc-11-enoyl-[acyl-carrier protein] => H2O + Trans-3-cis-11-vacceoyl-[acyl-carrier protein] | cytosol | - | FNNBMCIH_00996 or FNNBMCIH_00209 | -
Enoyl-[acyl-carrier-protein] reductase (NADH) (n-C18:1) | hydron + NADH(2-) + Trans-3-cis-11-vacceoyl-[acyl-carrier protein] => NAD(1-) + Cis-octadec-11-enoyl-[acyl-carrier protein] (n-C18:1) | cytosol | - | FNNBMCIH_01350 | -
1-octadec-7-enoyl-sn-glycerol 3-phosphate O-acyltransferase (n-C18:1) | 1-octadec-11-enoyl-sn-glycerol 3-phosphate + Cis-octadec-11-enoyl-[acyl-carrier protein] (n-C18:1) => Acyl carrier protein + 1,2-dioctadec-11-enoyl-sn-glycerol 3-phosphate | cytosol | - | FNNBMCIH_03168 | -
UDP-N-acetylglucosamine acyltransferase | (R)-3-Hydroxytetradecanoyl-[acyl-carrier protein] + UDP-N-acetyl-alpha-D-glucosamine(2-) <=> Acyl carrier protein + UDP-3-O-[(3R)-3-hydroxytetradecanoyl]-N-acetylglucosamine(2-) | cytosol | - | GAP | -
Acyl-[acyl-carrier-protein] synthetase  (n-C18:1) | Acyl carrier protein + ATP(4-) + oleate => adenosine 5'-monophosphate(2-) + Cis-octadec-11-enoyl-[acyl-carrier protein] (n-C18:1) + diphosphate(3-) | cytosol | - | GAP | -
Glycerol-3-phosphate acyltransferase (C18:1) | sn-glycerol 3-phosphate(2-) + Cis-octadec-11-enoyl-[acyl-carrier protein] (n-C18:1) => 1-octadec-11-enoyl-sn-glycerol 3-phosphate + Acyl carrier protein | cytosol | - | GAP | -
Acyl-[acyl-carrier-protein] synthetase  (n-C10:0) | Acyl carrier protein + ATP(4-) + decanoate => adenosine 5'-monophosphate(2-) + Decanoyl-ACP (n-C10:0ACP) + diphosphate(3-) | cytosol | - | GAP | -
3-oxoacyl-[acyl-carrier-protein] synthase (n-C12:0) | Decanoyl-ACP (n-C10:0ACP) + hydron + Malonyl-[acyl-carrier protein] => 3-Oxododecanoyl-[acyl-carrier protein] + Acyl carrier protein + CO2 | cytosol | - | FNNBMCIH_01154 or FNNBMCIH_02382 | -
3-oxoacyl-[acyl-carrier-protein] reductase (n-C12:0) | 3-Oxododecanoyl-[acyl-carrier protein] + hydron + NADPH(4-) <=> (R)-3-Hydroxydodecanoyl-[acyl-carrier protein] + NADP(3-) | cytosol | - | GAP | -
3-hydroxyacyl-[acyl-carrier-protein] dehydratase (n-C12:0) | (R)-3-Hydroxydodecanoyl-[acyl-carrier protein] => H2O + Trans-Dodec-2-enoyl-[acyl-carrier protein] | cytosol | - | FNNBMCIH_00209 or FNNBMCIH_00996 | -
Enoyl-[acyl-carrier-protein] reductase (NADPH) (n-C12:0) | hydron + NADPH(4-) + Trans-Dodec-2-enoyl-[acyl-carrier protein] => Dodecanoyl-ACP (n-C12:0ACP) + NADP(3-) | cytosol | - | FNNBMCIH_01350 | -
Endotoxin Synthesis (lauroyl transferase) | Dodecanoyl-ACP (n-C12:0ACP) + (KDO)2-lipid IVA(6-) => Acyl carrier protein + KDO(2)-lipid IV(A) with laurate | cytosol | - | FNNBMCIH_01109 | -
Acyl-[acyl-carrier-protein] synthetase  (n-C8:0) | Acyl carrier protein + ATP(4-) + octanoate => adenosine 5'-monophosphate(2-) + Octanoyl-ACP (n-C8:0ACP) + diphosphate(3-) | cytosol | - | GAP | -
3-oxoacyl-[acyl-carrier-protein] synthase (n-C10:0) | hydron + Malonyl-[acyl-carrier protein] + Octanoyl-ACP (n-C8:0ACP) => 3-Oxodecanoyl-[acyl-carrier protein] + Acyl carrier protein + CO2 | cytosol | - | FNNBMCIH_02382 or FNNBMCIH_01154 | -
3-oxoacyl-[acyl-carrier-protein] reductase (n-C10:0) | 3-Oxodecanoyl-[acyl-carrier protein] + hydron + NADPH(4-) <=> (R)-3-Hydroxydecanoyl-[acyl-carrier protein] + NADP(3-) | cytosol | - | GAP | -
3-hydroxyacyl-[acyl-carrier-protein] dehydratase (n-C10:0) | (R)-3-Hydroxydecanoyl-[acyl-carrier protein] => H2O + Trans-Dec-2-enoyl-[acyl-carrier protein] | cytosol | - | FNNBMCIH_00996 or FNNBMCIH_00209 | -
Trans-2-decenoyl-ACP isomerase | Trans-Dec-2-enoyl-[acyl-carrier protein] <=> Cis-dec-3-enoyl-[acyl-carrier protein] (n-C10:1) | cytosol | - | FNNBMCIH_00996 | -
3-oxoacyl-[acyl-carrier-protein] synthase (n-C12:1) | Cis-dec-3-enoyl-[acyl-carrier protein] (n-C10:1) + hydron + Malonyl-[acyl-carrier protein] => 3-oxo-cis-dodec-5-enoyl-[acyl-carrier protein] + Acyl carrier protein + CO2 | cytosol | - | FNNBMCIH_02382 | -
3-oxoacyl-[acyl-carrier-protein] reductase (n-C12:1) | 3-oxo-cis-dodec-5-enoyl-[acyl-carrier protein] + hydron + NADPH(4-) => (R)-3-hydroxy-cis-dodec-5-enoyl-[acyl-carrier protein] + NADP(3-) | cytosol | - | GAP | -
3-hydroxyacyl-[acyl-carrier-protein] dehydratase (n-C12:1) | (R)-3-hydroxy-cis-dodec-5-enoyl-[acyl-carrier protein] => H2O + Trans-3-cis-5-dodecenoyl-[acyl-carrier protein] | cytosol | - | FNNBMCIH_00996 or FNNBMCIH_00209 | -
Enoyl-[acyl-carrier-protein] reductase (NADPH) (n-C12:1) | hydron + NADPH(4-) + Trans-3-cis-5-dodecenoyl-[acyl-carrier protein] => Cis-dodec-5-enoyl-[acyl-carrier protein] (n-C12:1) + NADP(3-) | cytosol | - | FNNBMCIH_01350 | -
3-oxoacyl-[acyl-carrier-protein] synthase (n-C14:1) | Cis-dodec-5-enoyl-[acyl-carrier protein] (n-C12:1) + hydron + Malonyl-[acyl-carrier protein] => 3-oxo-cis-myristol-7-eoyl-[acyl-carrier protein] + Acyl carrier protein + CO2 | cytosol | - | FNNBMCIH_02382 | -
3-oxoacyl-[acyl-carrier-protein] reductase (n-C14:1) | 3-oxo-cis-myristol-7-eoyl-[acyl-carrier protein] + hydron + NADPH(4-) => (R)-3-hydroxy-cis-myristol-7-eoyl-[acyl-carrier protein] + NADP(3-) | cytosol | - | GAP | -
3-hydroxyacyl-[acyl-carrier-protein] dehydratase (n-C14:1) | (R)-3-hydroxy-cis-myristol-7-eoyl-[acyl-carrier protein] => H2O + Trans-3-cis-7-myristoleoyl-[acyl-carrier protein] | cytosol | - | FNNBMCIH_00996 or FNNBMCIH_00209 | -
Enoyl-[acyl-carrier-protein] reductase (NADPH) (n-C14:1) | hydron + NADPH(4-) + Trans-3-cis-7-myristoleoyl-[acyl-carrier protein] => NADP(3-) + Cis-tetradec-7-enoyl-[acyl-carrier protein] (n-C14:1) | cytosol | - | FNNBMCIH_01350 | -
1-tetradec-7-enoyl-sn-glycerol 3-phosphate O-acyltransferase (n-C14:1) | 1-tetradec-7-enoyl-sn-glycerol 3-phosphate + Cis-tetradec-7-enoyl-[acyl-carrier protein] (n-C14:1) => Acyl carrier protein + 1,2-ditetradec-7-enoyl-sn-glycerol 3-phosphate | cytosol | - | FNNBMCIH_03168 | -
Acyl-[acyl-carrier-protein] synthetase  (n-C18:0) | Acyl carrier protein + ATP(4-) + octadecanoate => adenosine 5'-monophosphate(2-) + Octadecanoyl-ACP (n-C18:0ACP) + diphosphate(3-) | cytosol | - | GAP | -
1-octadecanoyl-sn-glycerol 3-phosphate O-acyltransferase (n-C18:0) | 1-stearoyl-sn-glycero-3-phosphate(2-) + Octadecanoyl-ACP (n-C18:0ACP) => Acyl carrier protein + 1,2-dioctadecanoyl-sn-glycerol 3-phosphate | cytosol | - | FNNBMCIH_03168 | -
Acyl-[acyl-carrier-protein] synthetase  (n-C12:0) | Acyl carrier protein + ATP(4-) + dodecanoate => adenosine 5'-monophosphate(2-) + Dodecanoyl-ACP (n-C12:0ACP) + diphosphate(3-) | cytosol | - | GAP | -
1-tetradecanoyl-sn-glycerol 3-phosphate O-acyltransferase (n-C12:0) | 1-lauroyl-sn-glycerol 3-phosphate(2-) + Dodecanoyl-ACP (n-C12:0ACP) => Acyl carrier protein + 1,2-didodecanoyl-sn-glycerol 3-phosphate | cytosol | - | FNNBMCIH_03168 | -
Phosphatidate phosphatase (n-C12:0) | H2O + 1,2-didodecanoyl-sn-glycerol 3-phosphate => 1,2-dilauroyl-sn-glycerol + phosphate | cytosol | - | FNNBMCIH_01337 | -
Diacylglycerol kinase (n-C12:0) | 1,2-dilauroyl-sn-glycerol + ATP(4-) => ADP(3-) + hydron + 1,2-didodecanoyl-sn-glycerol 3-phosphate | cytosol | - | FNNBMCIH_04322 | -
CDP-diacylglycerol synthetase (n-C12:0) | CTP(4-) + hydron + 1,2-didodecanoyl-sn-glycerol 3-phosphate => CDP-1,2-didodecanoylglycerol + diphosphate(3-) | cytosol | - | FNNBMCIH_01451 | -
Phosphatidylglycerol synthase (n-C12:0) | CDP-1,2-didodecanoylglycerol + sn-glycerol 3-phosphate(2-) => cytidine 5'-monophosphate(2-) + hydron + Phosphatidylglycerophosphate (didodecanoyl, n-C12:0) | cytosol | - | FNNBMCIH_01975 | -
Phosphatidylglycerol phosphate phosphatase (n-C14:0) | H2O + Phosphatidylglycerophosphate (didodecanoyl, n-C12:0) => Phosphatidylglycerol (didodecanoyl, n-C12:0) + phosphate | cytosol | - | FNNBMCIH_00421 or FNNBMCIH_01337 | -
Lysophospholipase L2 (acyltransferase, 2-acyl-glycerophosphoglycerol, n-C12:0) | 2-Acyl-sn-glycero-3-phosphoglycerol (n-C12:0) + Phosphatidylglycerol (didodecanoyl, n-C12:0) => Acyl phosphatidylglycerol (n-C12:0) + sn-glycero-3-phosphoglycerol(1-) | cytosol | - | FNNBMCIH_04067 | -
Lysophospholipase L2 (acyltransferase, 2-acyl-glycerophosphoethanolamine, n-C12:0) | 2-Acyl-sn-glycero-3-phosphoethanolamine (n-C12:0) + Phosphatidylglycerol (didodecanoyl, n-C12:0) => Acyl phosphatidylglycerol (n-C12:0) + glycerophosphatidylethanolamine | cytosol | - | FNNBMCIH_04067 | -
FAD reductase | FAD + hydron + NADH(2-) => FADH2(2-) + NAD(1-) | cytosol | - | FNNBMCIH_04085 | -
Fe(III) reduction | FADH2(2-) + 2 iron(3+) => FAD + 2 iron(2+) + 2 hydron | cytosol | - | FNNBMCIH_04085 | -
Sirohydrochlorin ferrochelatase | iron(2+) + Sirohydrochlorin => 3 hydron + siroheme(8-) | cytosol | - | FNNBMCIH_03557 | -
FMN reductase | FMN + hydron + NADPH(4-) => FMNH2(2-) + NADP(3-) | cytosol | - | FNNBMCIH_04085 or FNNBMCIH_00978 | -
Fe(III)hydroxamate reductase | 2 Fe(III)hydroxamate + FMNH2(2-) => 2 iron(2+) + 2 Fe(III)hydoxamate, unloaded + FMN + 2 hydron | cytosol | - | - | -
Acid phosphatase (FMN) | FMN + H2O => phosphate + riboflavin | cytosol | - | FNNBMCIH_04053 or FNNBMCIH_00451 or FNNBMCIH_00874 | -
Riboflavin kinase | ATP(4-) + riboflavin => ADP(3-) + FMN + hydron | cytosol | - | FNNBMCIH_00043 | -
FMN reductase | FMN + hydron + NADH(2-) => FMNH2(2-) + NAD(1-) | cytosol | - | FNNBMCIH_00978 or FNNBMCIH_04085 | -
Ferrichrome reductase | 2 Ferrichrome + FMNH2(2-) => 2 iron(2+) + 2 Ferrichrome minus Fe(III) + FMN + 2 hydron | cytosol | - | - | -
SUF [2Fe-2S] Synthesis | ATP(4-) + FADH2(2-) + 2 iron(2+) + H2O + SufBCD scaffold complex + 2 SufSE with bound sulfur => ADP(3-) + FAD + 7 hydron + phosphate + SufBCD with bound [2Fe-2S] cluster + 2 SufSE sulfur acceptor complex | cytosol | - | FNNBMCIH_01724 and FNNBMCIH_01727 and FNNBMCIH_01725 and FNNBMCIH_01726 and FNNBMCIH_01723 | -
SUF [2Fe-2S] Transfer | 4 hydron + SufBCD with bound [2Fe-2S] cluster => di-mu-sulfido-diiron(2+) + SufBCD scaffold complex | cytosol | - | FNNBMCIH_01726 and FNNBMCIH_01725 and FNNBMCIH_01728 and FNNBMCIH_01727 | -
Biotin synthase | di-mu-sulfido-diiron(2+) + (S)-S-adenosyl-L-methionine + (4R,5S)-dethiobiotin(1-) => [2Fe-1S] desulfurated iron-sulfur cluster + biotinate + 5'-deoxyadenosine + hydron + L-methionine | cytosol | - | FNNBMCIH_00794 | -
SUF [2Fe-2S] regeneration | [2Fe-1S] desulfurated iron-sulfur cluster + ATP(4-) + H2O + SufBCD scaffold complex + SufSE with bound sulfur => ADP(3-) + 5 hydron + phosphate + SufBCD with bound [2Fe-2S] cluster + SufSE sulfur acceptor complex | cytosol | - | FNNBMCIH_01724 and FNNBMCIH_01723 and FNNBMCIH_01726 and FNNBMCIH_01725 and FNNBMCIH_01727 | -
SUF [2Fe-2S] Synthesis II | ATP(4-) + FADH2(2-) + 2 iron(2+) + H2O + SufBCD with bound [2Fe-2S] cluster + 2 SufSE with bound sulfur => ADP(3-) + FAD + 7 hydron + phosphate + SufBCD with two bound [2Fe-2S] clusters + 2 SufSE sulfur acceptor complex | cytosol | - | FNNBMCIH_01724 and FNNBMCIH_01727 and FNNBMCIH_01725 and FNNBMCIH_01726 and FNNBMCIH_01723 | -
SUF [4Fe-4S] Reduction | FADH2(2-) + 2 hydron + SufBCD with two bound [2Fe-2S] clusters => FAD + SufBCD with bound [4Fe-4S] cluster | cytosol | - | FNNBMCIH_01726 and FNNBMCIH_01725 and FNNBMCIH_01727 | -
SUF [4Fe-4S] Transfer | 4 hydron + SufBCD with bound [4Fe-4S] cluster => tetra-mu3-sulfido-tetrairon(2+) + SufBCD scaffold complex | cytosol | - | FNNBMCIH_01726 and FNNBMCIH_01725 and FNNBMCIH_01728 and FNNBMCIH_01727 | -
Lipoate synthase | tetra-mu3-sulfido-tetrairon(2+) + 2 (S)-S-adenosyl-L-methionine + hydron + NAD(1-) + Octanoate (protein bound) => di-mu-sulfido-diiron(2+) + 2 5'-deoxyadenosine + 2 iron(2+) + Lipoate (protein bound) + 2 L-methionine + NADH(2-) | cytosol | - | FNNBMCIH_00636 | -
Biomass reaction | 0.000223 (6R)-10-formyltetrahydrofolate(2-) [cytosol] + 2.6e-05 di-mu-sulfido-diiron(2+) [cytosol] + 0.000223 3-(all-trans-octaprenyl)benzene-1,2-diol [cytosol] + 0.00026 tetra-mu3-sulfido-tetrairon(2+) [cytosol] + 0.513689 L-alanine [cytosol] + 0.000223 (S)-S-adenosyl-L-methionine [cytosol] + 0.295792 L-argininium(1+) [cytosol] + 0.241055 L-asparagine [cytosol] + 0.241055 L-aspartate(1-) [cytosol] + 75.5522 ATP(4-) [cytosol] + 2e-06 biotinate [cytosol] + 0.005205 calcium(2+) [cytosol] + 0.005205 chloride [cytosol] + 0.000576 coenzyme A(4-) [cytosol] + 2.5e-05 cobalt(2+) [cytosol] + 0.133508 CTP(4-) [cytosol] + 0.000709 copper(2+) [cytosol] + 0.09158 L-cysteine zwitterion [cytosol] + 0.026166 dATP(4-) [cytosol] + 0.027017 dCTP(4-) [cytosol] + 0.027017 dGTP(4-) [cytosol] + 0.026166 dTTP(4-) [cytosol] + 0.000223 FAD [cytosol] + 0.006715 iron(2+) [cytosol] + 0.007808 iron(3+) [cytosol] + 0.26316 L-glutamine [cytosol] + 0.26316 L-glutamate(1-) [cytosol] + 0.612638 glycine [cytosol] + 0.215096 GTP(4-) [cytosol] + 70.0288 H2O [cytosol] + 0.094738 L-histidine zwitterion [cytosol] + 0.290529 L-isoleucine zwitterion [cytosol] + 0.195193 potassium(1+) [cytosol] + 0.019456 (KDO)2-lipid IVA(6-) [extracellular space] + 0.450531 L-leucine zwitterion [cytosol] + 0.343161 L-lysinium(1+) [cytosol] + 0.153686 L-methionine [cytosol] + 0.008675 magnesium(2+) [cytosol] + 0.000223 (6R)-5,10-methylenetetrahydrofolate(2-) [cytosol] + 0.000691 manganese(2+) [cytosol] + 7e-06 molybdate [cytosol] + 0.013894 Two disacharide linked murein units, pentapeptide crosslinked tetrapeptide (A2pm->D-ala) (middle of chain) [periplasm] + 0.001831 NAD(1-) [cytosol] + 0.000447 NADP(3-) [cytosol] + 0.013013 ammonium [cytosol] + 0.000323 nickel(2+) [cytosol] + 0.063814 1,2-dihexadecanoyl-sn-glycero-3-phosphoethanolamine zwitterion [periplasm] + 0.075214 Phosphatidylethanolamine (dihexadec-9enoyl, n-C16:1) [periplasm] + 0.185265 L-phenylalanine zwitterion [cytosol] + 0.000223 ferroheme b(2-) [cytosol] + 0.221055 L-proline [cytosol] + 0.000223 pyridoxal 5'-phosphate(2-) [cytosol] + 0.000223 riboflavin [cytosol] + 0.215792 L-serine [cytosol] + 0.000223 siroheme(8-) [cytosol] + 0.004338 sulfate [cytosol] + 9.8e-05 succinyl-CoA(5-) [cytosol] + 0.000223 (6S)-5,6,7,8-tetrahydrofolate(2-) [cytosol] + 0.000223 thiamine(1+) diphosphate(3-) [cytosol] + 0.253687 L-threonine zwitterion [cytosol] + 0.056843 L-tryptophan zwitterion [cytosol] + 0.137896 L-tyrosine [cytosol] + 5.5e-05 ditrans,polycis-undecaprenyl diphosphate(3-) [cytosol] + 0.144104 UTP(4-) [cytosol] + 0.423162 L-valine zwitterion [cytosol] + 0.000341 zinc(2+) [cytosol] => 75.3772 ADP(3-) [cytosol] + 75.3772 hydron [cytosol] + 75.3732 phosphate [cytosol] + 0.773903 diphosphate(3-) [cytosol] | several | - | - | -
Ribonucleoside-diphosphate reductase (ADP) (glutaredoxin) | ADP(3-) + Glutaredoxin (reduced) => dADP(3-) + Glutaredoxin (oxidized) + H2O | cytosol | - | (FNNBMCIH_02741 and FNNBMCIH_02742 and FNNBMCIH_01119) or (FNNBMCIH_02741 and FNNBMCIH_02742 and FNNBMCIH_03838) or (FNNBMCIH_04944 and FNNBMCIH_02741 and FNNBMCIH_02742) or (FNNBMCIH_02741 and FNNBMCIH_02742 and FNNBMCIH_01695) | -
Glutaredoxin reductase | Glutaredoxin (oxidized) + 2 glutathionate(1-) => Glutaredoxin (reduced) + glutathione disulfide(2-) | cytosol | - | FNNBMCIH_01119 or FNNBMCIH_03838 or FNNBMCIH_01695 or FNNBMCIH_04944 | -
Ribonucleoside-diphosphate reductase (CDP) (glutaredoxin) | CDP(3-) + Glutaredoxin (reduced) => dCDP(3-) + Glutaredoxin (oxidized) + H2O | cytosol | - | (FNNBMCIH_04944 and FNNBMCIH_02741 and FNNBMCIH_02742) or (FNNBMCIH_02741 and FNNBMCIH_02742 and FNNBMCIH_03838) or (FNNBMCIH_02741 and FNNBMCIH_02742 and FNNBMCIH_01119) or (FNNBMCIH_02741 and FNNBMCIH_02742 and FNNBMCIH_01695) | -
Ribonucleoside-diphosphate reductase (UDP) (glutaredoxin) | Glutaredoxin (reduced) + UDP(3-) => dUDP(3-) + Glutaredoxin (oxidized) + H2O | cytosol | - | (FNNBMCIH_04944 and FNNBMCIH_02741 and FNNBMCIH_02742) or (FNNBMCIH_02741 and FNNBMCIH_02742 and FNNBMCIH_03838) or (FNNBMCIH_02741 and FNNBMCIH_02742 and FNNBMCIH_01695) or (FNNBMCIH_02741 and FNNBMCIH_02742 and FNNBMCIH_01119) | -
Phosphoadenylyl-sulfate reductase (glutaredoxin) | Glutaredoxin (reduced) + 3'-phosphonato-5'-adenylyl sulfate(4-) => Glutaredoxin (oxidized) + 2 hydron + adenosine 3',5'-bismonophosphate(4-) + sulfite | cytosol | - | (FNNBMCIH_03838 and FNNBMCIH_02838) or (FNNBMCIH_04944 and FNNBMCIH_02838) or (FNNBMCIH_01119 and FNNBMCIH_02838) or (FNNBMCIH_01695 and FNNBMCIH_02838) | -
5,10-methylenetetrahydrofolate reductase (NADH) | 2 hydron + (6R)-5,10-methylenetetrahydrofolate(2-) + NADH(2-) => 5-Methyltetrahydrofolate + NAD(1-) | cytosol | - | FNNBMCIH_04220 | -
Methionine synthase | 5-Methyltetrahydrofolate + L-homocysteine zwitterion => hydron + L-methionine + (6S)-5,6,7,8-tetrahydrofolate(2-) | cytosol | - | FNNBMCIH_04749 or FNNBMCIH_04071 | -
Beta-ketoacyl-ACP synthase (2) | acetyl-CoA(4-) + hydron + Malonyl-[acyl-carrier protein] => Acetoacetyl-ACP + CO2 + coenzyme A(4-) | cytosol | - | FNNBMCIH_01151 | -
3-oxoacyl-[acyl-carrier-protein] reductase (n-C4:0) | Acetoacetyl-ACP + hydron + NADPH(4-) <=> (3R)-3-Hydroxyacyl-[acyl-carrier protein] + NADP(3-) | cytosol | - | GAP | -
3-hydroxyacyl-[acyl-carrier-protein] dehydratase (n-C4:0) | (3R)-3-Hydroxyacyl-[acyl-carrier protein] => But-2-enoyl-[acyl-carrier protein] + H2O | cytosol | - | FNNBMCIH_00996 or FNNBMCIH_00209 | -
Enoyl-[acyl-carrier-protein] reductase (NADPH) (n-C4:0) | But-2-enoyl-[acyl-carrier protein] + hydron + NADPH(4-) => Butyryl-ACP (n-C4:0ACP) + NADP(3-) | cytosol | - | FNNBMCIH_01350 | -
3-oxoacyl-[acyl-carrier-protein] synthase (n-C6:0) | Butyryl-ACP (n-C4:0ACP) + hydron + Malonyl-[acyl-carrier protein] => 3-Oxohexanoyl-[acyl-carrier protein] + Acyl carrier protein + CO2 | cytosol | - | FNNBMCIH_01154 or FNNBMCIH_02382 | -
3-oxoacyl-[acyl-carrier-protein] reductase (n-C6:0) | 3-Oxohexanoyl-[acyl-carrier protein] + hydron + NADPH(4-) <=> (R)-3-Hydroxyhexanoyl-[acyl-carrier protein] + NADP(3-) | cytosol | - | GAP | -
3-hydroxyacyl-[acyl-carrier-protein] dehydratase (n-C6:0) | (R)-3-Hydroxyhexanoyl-[acyl-carrier protein] => H2O + Trans-Hex-2-enoyl-[acyl-carrier protein] | cytosol | - | FNNBMCIH_00996 or FNNBMCIH_00209 | -
Enoyl-[acyl-carrier-protein] reductase (NADPH) (n-C6:0) | hydron + NADPH(4-) + Trans-Hex-2-enoyl-[acyl-carrier protein] => Hexanoyl-ACP (n-C6:0ACP) + NADP(3-) | cytosol | - | FNNBMCIH_01350 | -
3-oxoacyl-[acyl-carrier-protein] synthase (n-C8:0) | hydron + Hexanoyl-ACP (n-C6:0ACP) + Malonyl-[acyl-carrier protein] => 3-Oxooctanoyl-[acyl-carrier protein] + Acyl carrier protein + CO2 | cytosol | - | FNNBMCIH_02382 or FNNBMCIH_01154 | -
3-oxoacyl-[acyl-carrier-protein] reductase (n-C8:0) | 3-Oxooctanoyl-[acyl-carrier protein] + hydron + NADPH(4-) <=> (R)-3-Hydroxyoctanoyl-[acyl-carrier protein] + NADP(3-) | cytosol | - | GAP | -
3-hydroxyacyl-[acyl-carrier-protein] dehydratase (n-C8:0) | (R)-3-Hydroxyoctanoyl-[acyl-carrier protein] => H2O + Trans-Oct-2-enoyl-[acyl-carrier protein] | cytosol | - | FNNBMCIH_00996 or FNNBMCIH_00209 | -
Enoyl-[acyl-carrier-protein] reductase (NADPH) (n-C8:0) | hydron + NADPH(4-) + Trans-Oct-2-enoyl-[acyl-carrier protein] => NADP(3-) + Octanoyl-ACP (n-C8:0ACP) | cytosol | - | FNNBMCIH_01350 | -
Fatty-acyl-ACP hydrolase | H2O + Octanoyl-ACP (n-C8:0ACP) => Acyl carrier protein + hydron + octanoate | cytosol | - | FNNBMCIH_00406 | -
CDP-diacylglycerol synthetase (n-C16:1) | CTP(4-) + hydron + 1,2-dihexadec-9-enoyl-sn-glycerol 3-phosphate => CDP-1,2-dihexadec-9-enoylglycerol + diphosphate(3-) | cytosol | - | FNNBMCIH_00204 | -
CDP-Diacylglycerol pyrophostatase (n-C16:1) | CDP-1,2-dihexadec-9-enoylglycerol + H2O => cytidine 5'-monophosphate(2-) + 2 hydron + 1,2-dihexadec-9-enoyl-sn-glycerol 3-phosphate | cytosol | - | FNNBMCIH_04195 | -
Phosphatidate phosphatase (n-C16:1) | H2O + 1,2-dihexadec-9-enoyl-sn-glycerol 3-phosphate => 1,2-di-palmitoleoyl-2-sn-glycerol + phosphate | cytosol | - | FNNBMCIH_01337 | -
Diacylglycerol kinase (n-C16:1) | 1,2-di-palmitoleoyl-2-sn-glycerol + ATP(4-) => ADP(3-) + hydron + 1,2-dihexadec-9-enoyl-sn-glycerol 3-phosphate | cytosol | - | FNNBMCIH_04322 | -
CDP-diacylglycerol synthetase (n-C18:1) | CTP(4-) + hydron + 1,2-dioctadec-11-enoyl-sn-glycerol 3-phosphate => CDP-1,2-dioctadec-11-enoylglycerol + diphosphate(3-) | cytosol | - | FNNBMCIH_00204 | -
CDP-Diacylglycerol pyrophostatase (n-C18:1) | CDP-1,2-dioctadec-11-enoylglycerol + H2O => cytidine 5'-monophosphate(2-) + 2 hydron + 1,2-dioctadec-11-enoyl-sn-glycerol 3-phosphate | cytosol | - | FNNBMCIH_04195 | -
Phosphatidate phosphatase (n-C18:1) | H2O + 1,2-dioctadec-11-enoyl-sn-glycerol 3-phosphate => 1,2-di-[(11Z)-octadecenoyl]glycerol + phosphate | cytosol | - | FNNBMCIH_01337 | -
Diacylglycerol kinase (n-C18:1) | 1,2-di-[(11Z)-octadecenoyl]glycerol + ATP(4-) => ADP(3-) + hydron + 1,2-dioctadec-11-enoyl-sn-glycerol 3-phosphate | cytosol | - | FNNBMCIH_04322 | -
Enoyl-[acyl-carrier-protein] reductase (NADH) (n-C14:1) | hydron + NADH(2-) + Trans-3-cis-7-myristoleoyl-[acyl-carrier protein] => NAD(1-) + Cis-tetradec-7-enoyl-[acyl-carrier protein] (n-C14:1) | cytosol | - | FNNBMCIH_01350 | -
Fatty-acyl-ACP hydrolase | H2O + Cis-tetradec-7-enoyl-[acyl-carrier protein] (n-C14:1) => Acyl carrier protein + hydron + myristoleate | cytosol | - | FNNBMCIH_00406 | -
Enoyl-[acyl-carrier-protein] reductase (NADPH) (n-C18:1) | hydron + NADPH(4-) + Trans-3-cis-11-vacceoyl-[acyl-carrier protein] => NADP(3-) + Cis-octadec-11-enoyl-[acyl-carrier protein] (n-C18:1) | cytosol | - | FNNBMCIH_01350 | -
Acyl-(acyl carrier protein):phosphate acyltransferase (C18:1) | hydron + Cis-octadec-11-enoyl-[acyl-carrier protein] (n-C18:1) + phosphate => Acyl carrier protein + Octadecanoyl-phosphate (n-C18:1) | cytosol | - | GAP | -
Acyl-phosphate:glycerol-3-phosphate acyltransferase (C18:1) | sn-glycerol 3-phosphate(2-) + Octadecanoyl-phosphate (n-C18:1) => 1-octadec-11-enoyl-sn-glycerol 3-phosphate + hydron + phosphate | cytosol | - | FNNBMCIH_03212 | -
CDP-diacylglycerol synthetase (n-C14:0) | CTP(4-) + hydron + 1,2-dimyrsitoylphosphatidate(2-) => CDP-1,2-ditetradecanoylglycerol + diphosphate(3-) | cytosol | - | FNNBMCIH_00204 | -
Phosphatidylserine syntase (n-C14:0) | CDP-1,2-ditetradecanoylglycerol + L-serine => cytidine 5'-monophosphate(2-) + hydron + Phosphatidylserine (ditetradecanoyl, n-C14:0) | cytosol | - | FNNBMCIH_02677 | -
Phosphatidylserine decarboxylase (n-C14:0) | hydron + Phosphatidylserine (ditetradecanoyl, n-C14:0) => CO2 + Phosphatidylethanolamine (ditetradecanoyl, n-C14:0) | cytosol | - | FNNBMCIH_04450 | -
CDP-diacylglycerol synthetase (n-C18:0) | CTP(4-) + hydron + 1,2-dioctadecanoyl-sn-glycerol 3-phosphate => CDP-1,2-dioctadecanoylglycerol + diphosphate(3-) | cytosol | - | FNNBMCIH_00204 | -
Phosphatidylglycerol synthase (n-C18:0) | CDP-1,2-dioctadecanoylglycerol + sn-glycerol 3-phosphate(2-) => cytidine 5'-monophosphate(2-) + hydron + Phosphatidylglycerophosphate (dioctadecanoyl, n-C18:0) | cytosol | - | FNNBMCIH_01975 | -
Phosphatidylglycerol phosphate phosphatase (n-C18:0) | H2O + Phosphatidylglycerophosphate (dioctadecanoyl, n-C18:0) => Phosphatidylglycerol (dioctadecanoyl, n-C18:0) + phosphate | cytosol | - | FNNBMCIH_00421 or FNNBMCIH_01337 | -
Lysophospholipase L2 (acyltransferase, 2-acyl-glycerophosphoglycerol, n-C18:0) | 2-Acyl-sn-glycero-3-phosphoglycerol (n-C18:0) + Phosphatidylglycerol (dioctadecanoyl, n-C18:0) => Acyl phosphatidylglycerol (n-C18:0) + sn-glycero-3-phosphoglycerol(1-) | cytosol | - | FNNBMCIH_04067 | -